# DNA replication - Escherichia coli O55:H7 RM12579 (EPEC)
KEGG pathway elr03030
Organism: Escherichia coli O55:H7 RM12579 (EPEC) (Prokaryotes > Bacteria > Enterobacteria > Escherichia)
The steps and any description are KEGG's general ones. This genome's genes are matched to them by orthology.
Only part of this genome's gene assignments is listed here.
Class: Genetic Information Processing > Replication and repair

Genes
- ligA (ECO55CA74_14565): NAD-dependent DNA ligase LigA [K01972; EC 6.5.1.2]
- ligB (ECO55CA74_21020): NAD-dependent DNA ligase LigB [K01972; EC 6.5.1.2]
- ECO55CA74_13030: replicative DNA helicase [K02314; EC 5.6.2.3]
- ECO55CA74_23350: replicative DNA helicase [K02314; EC 5.6.2.3]
- ECO55CA74_25708: replicative DNA helicase [K02314; EC 5.6.2.3]
- dnaG (ECO55CA74_18065): DNA primase [K02316; EC 2.7.7.101]
- ECO55CA74_22330: DNA polymerase I [K02335; EC 2.7.7.7]
- dnaE (ECO55CA74_00900): DNA polymerase III subunit alpha [K02337; EC 2.7.7.7]
- ECO55CA74_21565: DNA polymerase III subunit beta [K02338; EC 2.7.7.7]
- ECO55CA74_24405: DNA polymerase III subunit chi [K02339; EC 2.7.7.7]
- holA (ECO55CA74_03940): DNA polymerase III subunit delta [K02340; EC 2.7.7.7]
- ECO55CA74_06630: DNA polymerase III subunit delta' [K02341; EC 2.7.7.7]
- ECO55CA74_01030: DNA polymerase III subunit epsilon [K02342; EC 2.7.7.7]
- ECO55CA74_02840: DNA polymerase III subunits gamma and tau [K02343; EC 2.7.7.7]
- ECO55CA74_24935: DNA polymerase III subunit psi [K02344; EC 2.7.7.7]
- ECO55CA74_11030: DNA polymerase III subunit theta [K02345; EC 2.7.7.7]
- ECO55CA74_25848: DNA polymerase III theta subunit [K02345; EC 2.7.7.7]
- ECO55CA74_23390: single-stranded DNA-binding protein [K03111]
- ECO55CA74_25453: single-stranded DNA binding protein [K03111]
- rnhA (ECO55CA74_01025): ribonuclease H [K03469; EC 3.1.26.4]
- rnhB (ECO55CA74_00895): ribonuclease HII [K03470; EC 3.1.26.4]
